Lactobacillus salivarius strain BCRC 12574 (Tjmoutinho/Lactobacillus), a genome-scale metabolic model of Ligilactobacillus salivarius: subsystems with one or two reactions
The model file names no subsystems; reactions are grouped by the subsystem or pathway that their identifiers have in BiGG, VMH, KEGG or MetaCyc, so a group may be only a fragment of its pathway.

1. beta-D-Galactosyl-1,4-beta-D-glucosylceramide galactohydrolase, EC 3.2.1.23
   H2O + LacCer <=> Galactose + Glucocerebroside  (cytosol)
   Genes: 1624__SBML_DOTpSBML_DOT__peg_._376
2. beta-D-Galactosyl-1,4-beta-D-glucosylceramide galactohydrolase, EC 3.2.1.23
   H2O + LacCer <=> beta D-Galactose + Glucocerebroside  (cytosol)
   Genes: 1624__SBML_DOTpSBML_DOT__peg_._376
Subsystem: Sphingolipid metabolism

1. (S)-3-Hydroxybutanoyl-CoA:NADP+ oxidoreductase, EC 1.1.1.157
   NADP + (S)-3-Hydroxybutyryl-CoA <=> NADPH + H+ + Acetoacetyl-CoA  (cytosol)
   Genes: 1624__SBML_DOTpSBML_DOT__peg_._555 or 1624__SBML_DOTpSBML_DOT__peg_._555
2. 4-Carboxymuconolactone carboxy-lyase, EC 4.1.1.44
   H+ + 4-Carboxymuconolactone => CO2 + 3-oxoadipate-enol-lactone  (cytosol)
   Genes: 1624__SBML_DOTpSBML_DOT__peg_._563
Subsystem: Benzoate degradation

1. trans-2-Methyl-5-isopropylhexa-2,5-dienal dehydrogenase, EC 1.2.1.-
   H2O + NAD + trans-2-Methyl-5-isopropylhexa-2,5-dienal <=> NADH + 2 H+ + trans-2-Methyl-5-isopropylhexa-2,5-dienoic acid  (cytosol)
   Genes: 1624__SBML_DOTpSBML_DOT__peg_._452
2. cis-2-Methyl-5-isopropylhexa-2,5-dienal dehydrogenase, EC 1.2.1.-
   H2O + NAD + cis-2-Methyl-5-isopropylhexa-2,5-dienal <=> NADH + 2 H+ + cis-2-Methyl-5-isopropylhexa-2,5-dienoic acid  (cytosol)
   Genes: 1624__SBML_DOTpSBML_DOT__peg_._452
Subsystem: Limonene and pinene degradation

1. S-ribosylhomocysteine lyase, EC 4.4.1.21
   S-Ribosylhomocysteine => Homocysteine + 4-5-dihydroxy-2-3-pentanedione  (cytosol)
   Genes: 1624__SBML_DOTpSBML_DOT__peg_._1247
Subsystem: S-adenosyl-L-methionine cycle I

1. sn-glycerol 3-phosphate:ubiquinone-8 oxidoreductase, EC 1.1.5.3, 1.1.99.5
   Glycerol-3-phosphate + Ubiquinone-8 => Glycerone-phosphate + Ubiquinol-8  (cytosol)
   Genes: 1624__SBML_DOTpSBML_DOT__peg_._581
2. anaerobic glycerol-3-phosphate dehydrogenase, EC 1.1.5.3, 1.1.99.5
   Glycerol-3-phosphate + 2-Demethylmenaquinone 8 => Glycerone-phosphate + 2-Demethylmenaquinol 8  (cytosol)
   Genes: 1624__SBML_DOTpSBML_DOT__peg_._581
Subsystem: glycerol-3-phosphate to cytochrome bo oxidase electron transfer

1. diphosphate phosphohydrolase, EC 3.6.1.1
   H2O + PPi => 2 Phosphate + H+  (cytosol)
   Genes: 1624__SBML_DOTpSBML_DOT__peg_._1585
Subsystem: (aminomethyl)phosphonate degradation

1. N-Acetyl-beta-alanine amidohydrolase, EC 3.5.1.21
   H2O + N-Acetyl-beta-alanine <=> Acetate + beta-Alanine  (cytosol)
   Genes: 1624__SBML_DOTpSBML_DOT__peg_._974
2. beta-alanyl-CoA ammonia-lyase (acryloyl-CoA-forming), EC 4.3.1.6
   beta-Alanyl-CoA <=> NH3 + Acrylyl-CoA  (cytosol)
   Genes: 1624__SBML_DOTpSBML_DOT__peg_._457
Subsystem: beta-Alanine metabolism

1. CTP:ethanolamine-phosphate cytidylyltransferase, EC 2.7.7.14
   CTP + Ciliatine <=> PPi + H+ + CMPciliatine  (cytosol)
   Genes: 1624__SBML_DOTpSBML_DOT__peg_._233
Subsystem: Phosphonate and phosphinate metabolism

1. galactarate hydro-lyase (5-dehydro-4-deoxy-D-glucarate-forming), EC 4.2.1.42
   D-Mucic acid => H2O + 5-Dehydro-4-deoxy-D-glucarate  (cytosol)
   Genes: 1624__SBML_DOTpSBML_DOT__peg_._887 or 1624__SBML_DOTpSBML_DOT__peg_._895
2. rxn07493, EC 2.7.7.-, 2.7.7.69
   Phosphate + H+ + GDP-L-galactose <=> GDP + L-Galactose 1-phosphate  (cytosol)
   Genes: 1624__SBML_DOTpSBML_DOT__peg_._1664
Subsystem: Ascorbate and aldarate metabolism

1. 2-deoxy-D-gluconate 3-dehydrogenase, EC 1.1.1.125
   NAD + 2-Deoxy-D-gluconate <=> NADH + H+ + 3-Dehydro-2-deoxy-D-gluconate  (cytosol)
   Genes: 1624__SBML_DOTpSBML_DOT__peg_._1994
Subsystem: 2-deoxy-D-glucose 6-phosphate degradation

1. 1D-myo-Inositol 1-phosphate phosphohydrolase, EC 3.1.3.25
   H2O + Inositol 1-phosphate => Phosphate + L-Inositol  (cytosol)
   Genes: 1624__SBML_DOTpSBML_DOT__peg_._1719
2. 1D-myo-Inositol 4-phosphate phosphohydrolase, EC 3.1.3.25
   H2O + Inositol 4-phosphate => Phosphate + L-Inositol  (cytosol)
   Genes: 1624__SBML_DOTpSBML_DOT__peg_._1719
Subsystem: Inositol phosphate metabolism

1. N-(D-1-carboxyethyl)-beta-alanine:NAD+ oxidoreductase (beta-alanine-forming), EC 1.5.1.26
   H2O + NAD + beta-Alanopine <=> NADH + Pyruvate + H+ + beta-Alanine  (cytosol)
   Genes: 1624__SBML_DOTpSBML_DOT__peg_._1661
Subsystem: pyruvate fermentation to opines

1. L-Citrulline N5-carbamoyldihydrolase, EC 3.5.1.20
   H2O + 2 H+ + Citrulline <=> CO2 + NH3 + Ornithine  (cytosol)
   Genes: 1624__SBML_DOTpSBML_DOT__peg_._1986 or 1624__SBML_DOTpSBML_DOT__peg_._213
Subsystem: L-proline biosynthesis II (from arginine)

1. UDP-N-acetyl-D-mannosamine:N-acetyl-beta-D-glucosaminyldiphosphoundecaprenol beta-1,4-N-acetylmannosaminyltransferase, EC 2.4.1.187
   UDP-N-acetyl-D-mannosamine + Undecaprenyl diphospho N-acetyl-glucosamine <=> UDP + N-Acetyl-beta-D-mannosaminyl-1,4-N-acetyl-D- glucosaminyldiphosphoundecaprenol  (cytosol)
   Genes: 1624__SBML_DOTpSBML_DOT__peg_._1176
Subsystem: poly(ribitol phosphate) wall teichoic acid biosynthesis I (B. subtilis)

1. sucrose:sucrose 1'-beta-D-fructosyltransferase, EC 2.4.1.99
   2 Sucrose <=> D-Glucose + 1F-beta-D-Fructosylsucrose  (cytosol)
   Genes: 1624__SBML_DOTpSBML_DOT__peg_._1177
Subsystem: fructan biosynthesis

1. glycerol transport in/out via diffusion reversible
   Glycerol [cytosol] <=> Glycerol [extracellular]
   Genes: 1624__SBML_DOTpSBML_DOT__peg_._286 or 1624__SBML_DOTpSBML_DOT__peg_._580 or 1624__SBML_DOTpSBML_DOT__peg_._810
Subsystem: glycerol degradation I

1. ATP:3'-dephospho-CoA 5-triphosphoribosyltransferase, EC 2.4.2.52, 2.7.8.25
   ATP + Dephospho-CoA <=> Adenine + 2'-(5''-triphosphoribosyl)-3'-dephospho-CoA  (cytosol)
   Genes: 1624__SBML_DOTpSBML_DOT__peg_._143
Subsystem: citrate lyase activation

1. FMNH2:NAD+ oxidoreductase, EC 1.5.1.-, 1.5.1.29, 1.5.1.39
   NADH + FMN + 2 H+ => NAD + FMNH2  (cytosol)
   Genes: 1624__SBML_DOTpSBML_DOT__peg_._940
Subsystem: Butirosin and neomycin biosynthesis

1. rxn03762, EC 2.5.1.66
   L-Arginine + Glyceraldehyde3-phosphate <=> Phosphate + H+ + L-N2-(2-Carboxyethyl)arginine  (cytosol)
   Genes: 1624__SBML_DOTpSBML_DOT__peg_._133 or 1624__SBML_DOTpSBML_DOT__peg_._420
Subsystem: Clavulanic acid biosynthesis

1. ATP:riboflavin 5'-phosphotransferase, EC 2.7.1.26
   ATP + Riboflavin <=> ADP + FMN + H+  (cytosol)
   Genes: 1624__SBML_DOTpSBML_DOT__peg_._159 and 1624__SBML_DOTpSBML_DOT__peg_._159
2. ATP:FMN adenylyltransferase, EC 2.7.7.2
   ATP + FMN => PPi + FAD  (cytosol)
   Genes: 1624__SBML_DOTpSBML_DOT__peg_._159 and 1624__SBML_DOTpSBML_DOT__peg_._159
Subsystem: Riboflavin metabolism

1. Acylamide aminohydrolase, EC 3.5.1.4
   H2O + Benzamide => NH3 + Benzoate  (cytosol)
   Genes: 1624__SBML_DOTpSBML_DOT__peg_._1841
2. 4-Nitrophenyl phosphate phosphohydrolase, EC 3.1.3.1, 3.1.3.2, 3.1.3.41
   H2O + 4-Nitrophenyl phosphate => Phosphate + PNP  (cytosol)
   Genes: 1624__SBML_DOTpSBML_DOT__peg_._1114
Subsystem: Aminobenzoate degradation

1. (S)-3-Hydroxybutanoyl-CoA:NADP+ oxidoreductase, EC 1.1.1.157, 1.1.1.36
   NADP + 3-Hydroxybutanoyl-CoA <=> NADPH + 2 H+ + Acetoacetyl-CoA  (cytosol)
   Genes: 1624__SBML_DOTpSBML_DOT__peg_._555
Subsystem: acetyl-CoA fermentation to butanoate II

1. acetyl-CoA:acetoacetyl-CoA C-acetyltransferase (thioester-hydrolysing, carboxymethyl-forming), EC 2.3.3.10, 4.1.3.5
   H2O + Acetyl-CoA + Acetoacetyl-CoA => CoA + H+ + HMG-CoA  (cytosol)
   Genes: 1624__SBML_DOTpSBML_DOT__peg_._208
Subsystem: Synthesis and degradation of ketone bodies

1. rxn07261, EC 2.7.8.1
   CMP + 2 H+ + Plasmenylethanolamine <=> CDPethanolamine + 1-Alkenyl-2-acylglycerol  (cytosol)
   Genes: 1624__SBML_DOTpSBML_DOT__peg_._1370
2. CDPethanolamine:1-alkyl-2-acylglycerol ethanolaminephosphotransferase, EC 2.7.8.1
   CDPethanolamine + 1-Alkyl-2-acylglycerol <=> CMP + 2 H+ + 1-Alkyl-2-acylglycerophosphoethanolamine  (cytosol)
   Genes: 1624__SBML_DOTpSBML_DOT__peg_._1370
Subsystem: Ether lipid metabolism

1. ATP:lipoate adenylyltransferase, EC 2.7.7.63
   ATP + Lipoate <=> PPi + Lipoyl-AMP  (cytosol)
   Genes: 1624__SBML_DOTpSBML_DOT__peg_._541
Subsystem: Lipoic acid metabolism

1. UDP galactose:undecaprenyl-phosphate galactose phosphotransferase, EC 2.7.8.6
   UDP-galactose + Undecaprenylphosphate <=> UMP + alpha-D-Galactosyl-diphosphoundecaprenol  (cytosol)
   Genes: 1624__SBML_DOTpSBML_DOT__peg_._892
Subsystem: succinoglycan biosynthesis

1. GTP 7,8-8,9-dihydrolase, EC 3.5.4.16
   H2O + GTP => Formate + H+ + 7,8-Dihydroneopterin 3'-triphosphate  (cytosol)
   Genes: 1624__SBML_DOTpSBML_DOT__peg_._1471
2. 1,4-dihydroxy-2-naphthoate octaprenyltransferase, EC 2.5.1.74
   1-4-Dihydroxy-2-naphthoate + Farnesylfarnesylgeraniol => CO2 + PPi + 2-Demethylmenaquinol 8  (cytosol)
Subsystem: superpathway of chorismate metabolism

1. rxn03921, EC 1.2.1.-
   H2O + NAD + 1-Hydroxy-2-naphthaldehyde <=> NADH + 2 H+ + 1-Hydroxy-2-naphthoate  (cytosol)
   Genes: 1624__SBML_DOTpSBML_DOT__peg_._452
2. 2-formylbenzoate:NAD+ oxidoreductase, EC 1.2.1.78
   H2O + NAD + o-Formylbenzoic acid <=> NADH + 2 H+ + Phthalate  (cytosol)
   Genes: 1624__SBML_DOTpSBML_DOT__peg_._452
Subsystem: Polycyclic aromatic hydrocarbon degradation

1. 6-Amino-2-oxohexanoate cyclation
   2-Oxo-6-aminocaproate => H2O + H+ + delta1-Piperideine-2-carboxylate  (cytosol)
2. N2-(D-1-carboxylethyl)-L-lysine:NADP+ oxidoreductase (L-lysine-forming), EC 1.5.1.16
   H2O + NADP + Lysopine <=> NADPH + Pyruvate + L-Lysine + H+  (cytosol)
   Genes: 1624__SBML_DOTpSBML_DOT__peg_._1174
Subsystem: Lysine degradation

1. trans-3-Chloro-2-propene-1-ol:NAD+ oxidoreductase, EC 1.1.1.1
   NAD + trans-3-Chloro-2-propene-1-ol <=> NADH + H+ + 3-Chloroallyl aldehyde  (cytosol)
   Genes: 1624__SBML_DOTpSBML_DOT__peg_._1861 or 1624__SBML_DOTpSBML_DOT__peg_._722
2. cis-3-Chloro-2-propene-1-ol:NAD+ oxidoreductase, EC 1.1.1.1
   NAD + cis-3-Chloro-2-propene-1-ol <=> NADH + H+ + cis-3-Chloroallyl aldehyde  (cytosol)
   Genes: 1624__SBML_DOTpSBML_DOT__peg_._1861 or 1624__SBML_DOTpSBML_DOT__peg_._722
Subsystem: Chloroalkane and chloroalkene degradation

1. S-Adenosyl-L-methionine:5,7,4'-trihydroxyflavone 4'-O-methyltransferase, EC 2.1.1.75
   S-Adenosyl-L-methionine + Apigenin <=> S-Adenosyl-homocysteine + H+ + Acacetin  (cytosol)
   Genes: 1624__SBML_DOTpSBML_DOT__peg_._1451
Subsystem: Flavone and flavonol biosynthesis

1. (R)-Acetoin racemase, EC 5.1.2.4
   ACTN <=> (S)-Acetoin  (cytosol)
   Genes: 1624__SBML_DOTpSBML_DOT__peg_._1772 or 1624__SBML_DOTpSBML_DOT__peg_._1979
Subsystem: Butanoate metabolism

1. Farnesyl diphosphate:Isopentenyl diphosphate farnesyl cistransferase, EC 2.5.1.-
   Isopentenyldiphosphate + Farnesyldiphosphate => PPi + H+ + trans,trans,cis-Geranylgeranyl diphosphate  (cytosol)
   Genes: 1624__SBML_DOTpSBML_DOT__peg_._171
Subsystem: rubber biosynthesis

1. nitrite:NADP+ oxidoreductase, EC 1.7.1.2, 1.7.1.3
   H2O + NADP + Nitrite <=> NADPH + H+ + Nitrate  (cytosol)
   Genes: 1624__SBML_DOTpSBML_DOT__peg_._1281
Subsystem: Nitrogen metabolism

1. dimethylallyl-diphosphate:leachianone-G 2''-dimethylallyltransferase, EC 2.5.1.71
   DMAPP + Leachianone G <=> PPi + H+ + Sophoraflavanone G  (cytosol)
   Genes: 1624__SBML_DOTpSBML_DOT__peg_._180
Subsystem: sophoraflavanone G biosynthesis

1. galactitol-1-phosphate:NAD+ oxidoreductase, EC 1.1.1.251
   NAD + Galactitol 1-phosphate <=> NADH + L-Tagatose 6-phosphate  (cytosol)
   Genes: 1624__SBML_DOTpSBML_DOT__peg_._1775
Subsystem: galactitol degradation

1. Phosphoenolpyruvate:glycerone phosphotransferase, EC 2.7.1.121
   Phosphoenolpyruvate + Glycerone <=> Pyruvate + Glycerone-phosphate  (cytosol)
   Genes: 1624__SBML_DOTpSBML_DOT__peg_._809 or 1624__SBML_DOTpSBML_DOT__peg_._809 or 1624__SBML_DOTpSBML_DOT__peg_._808 or 1624__SBML_DOTpSBML_DOT__peg_._807
Subsystem: glycerol degradation V

1. rxn11040, EC 1.1.1.343, 1.1.1.44
   NAD + 6-Phospho-D-gluconate <=> NADH + CO2 + D-Ribulose5-phosphate  (cytosol)
   Genes: 1624__SBML_DOTpSBML_DOT__peg_._1726
Subsystem: heterolactic fermentation

1. F(1)-ATPase, EC 3.6.3.14, 7.1.2.2
   ADP [cytosol] + Phosphate [cytosol] + 4 H+ [extracellular] <=> H2O [cytosol] + ATP [cytosol] + 3 H+ [cytosol]
   Genes: 1624__SBML_DOTpSBML_DOT__peg_._135 and 1624__SBML_DOTpSBML_DOT__peg_._136 and 1624__SBML_DOTpSBML_DOT__peg_._137 and 1624__SBML_DOTpSBML_DOT__peg_._138 and 1624__SBML_DOTpSBML_DOT__peg_._139
Subsystem: ATP biosynthesis

1. (S)-malate hydro-lyase (fumarate-forming), EC 4.2.1.2
   L-Malate <=> H2O + Fumarate  (cytosol)
   Genes: 1624__SBML_DOTpSBML_DOT__peg_._1109
Subsystem: Citrate cycle (TCA cycle)

1. CTP:3-deoxy-D-manno-octulosonate cytidylyltransferase, EC 2.7.7.38
   CTP + KDO => PPi + H+ + CMP-KDO  (cytosol)
   Genes: 1624__SBML_DOTpSBML_DOT__peg_._170
Subsystem: Lipopolysaccharide biosynthesis

1. D-lactate dehydrogenase, EC 1.1.-.-, 1.1.2.4, 1.1.5.-
   D-Lactate + Ubiquinone-8 => Pyruvate + Ubiquinol-8  (cytosol)
   Genes: 1624__SBML_DOTpSBML_DOT__peg_._1872 or 1624__SBML_DOTpSBML_DOT__peg_._454
Subsystem: superpathway of methylglyoxal degradation

1. dihydronicotinamide adenine dinucleotide-coenzyme Q reductase, EC 1.6.5.2, 1.6.5.3, 1.6.5.9
   NADH + H+ + Ubiquinone-8 => NAD + Ubiquinol-8  (cytosol)
   Genes: 1624__SBML_DOTpSBML_DOT__peg_._1397 or 1624__SBML_DOTpSBML_DOT__peg_._1828 or 1624__SBML_DOTpSBML_DOT__peg_._557
Subsystem: aerobic respiration I (cytochrome c)

1. 3-Ketolactose galactohydrolase, EC 3.2.1.23
   H2O + 3-Ketolactose <=> beta-D-Glucose + 3-Keto-beta-D-galactose  (cytosol)
   Genes: 1624__SBML_DOTpSBML_DOT__peg_._376
Subsystem: lactose degradation II

1. (3S)-3-Hydroxyacyl-CoA:NAD+ oxidoreductase, EC 1.1.1.35
   NAD + (Hydroxymethylphenyl)succinyl-CoA <=> NADH + H+ + Benzoylsuccinyl-CoA  (cytosol)
   Genes: 1624__SBML_DOTpSBML_DOT__peg_._555
Subsystem: Toluene degradation

1. rxn02896, EC 5.1.1.17
   Isopenicillin N <=> Penicillin N  (cytosol)
   Genes: 1624__SBML_DOTpSBML_DOT__peg_._1795
Subsystem: Penicillin and cephalosporin biosynthesis

1. violaxanthin-neoxanthin isomerase (epoxide-opening), EC 5.3.99.9
   Violaxanthin <=> Neoxanthin  (cytosol)
   Genes: 1624__SBML_DOTpSBML_DOT__peg_._1183 or 1624__SBML_DOTpSBML_DOT__peg_._735 or 1624__SBML_DOTpSBML_DOT__peg_._933 or 1624__SBML_DOTpSBML_DOT__peg_._946
2. violaxanthin-neoxanthin isomerase (epoxide-opening), EC 5.3.99.9
   9'-cis-Neoxanthin <=> 9-cis-Violaxanthin  (cytosol)
   Genes: 1624__SBML_DOTpSBML_DOT__peg_._1183 or 1624__SBML_DOTpSBML_DOT__peg_._735 or 1624__SBML_DOTpSBML_DOT__peg_._933 or 1624__SBML_DOTpSBML_DOT__peg_._946
Subsystem: Carotenoid biosynthesis

1. (Z)-phenylacetaldehyde-oxime hydro-lyase, EC 4.99.1.7
   (Z)-Phenylacetaldehyde oxime <=> H2O + Benzyl cyanide  (cytosol)
   Genes: 1624__SBML_DOTpSBML_DOT__peg_._407
Subsystem: Cyanoamino acid metabolism

1. ATP:selenide, water phosphotransferase, EC 2.7.9.3
   H2O + ATP + Selenide <=> Phosphate + AMP + 2 H+ + Selenophosphate  (cytosol)
   Genes: 1624__SBML_DOTpSBML_DOT__peg_._1785
Subsystem: Selenocompound metabolism

1. Trichloroethanol:NAD+ oxidoreductase, EC 1.1.1.1
   NADH + H+ + Chloral hydrate <=> H2O + NAD + Trichloroethanol  (cytosol)
   Genes: 1624__SBML_DOTpSBML_DOT__peg_._1861 or 1624__SBML_DOTpSBML_DOT__peg_._722
Subsystem: Metabolism of xenobiotics by cytochrome P450

1. CMP-N-acetylneuraminate:alpha-N-acetylneuraminyl-2,3-beta-D-galactoside alpha-2,8-N-acetylneuraminyltransferase, EC 2.4.99.8
   CMP-N-acetylneuraminate + GM3 <=> CMP + H+ + GD3  (cytosol)
   Genes: 1624__SBML_DOTpSBML_DOT__peg_._198
2. D-Galactosyl-N-acetyl-D-galactosaminyl-(N-acetylneuraminyl)-D- galactosyl-D-glucosylceramide galactohydrolase, EC 3.2.1.23
   H2O + GM1 <=> Galactose + GM2  (cytosol)
   Genes: 1624__SBML_DOTpSBML_DOT__peg_._376
Subsystem: Glycosphingolipid biosynthesis - ganglio series

1. S-methylmethionine homocysteine transmethylase, EC 2.1.1.10
   Homocysteine + S-Methyl-L-methionine <=> 2 L-Methionine + H+  (cytosol)
   Genes: 1624__SBML_DOTpSBML_DOT__peg_._746
Subsystem: L-methionine salvage from L-homocysteine

1. rxn04658, EC 1.2.1.-
   NADPH + H+ + N2-Acetyl-L-aminoadipyl-delta-phosphate => NADP + Phosphate + N2-Acetyl-L-aminoadipate semialdehyde  (cytosol)
   Genes: 1624__SBML_DOTpSBML_DOT__peg_._452
Subsystem: L-lysine biosynthesis V

1. 5-fluorouridine monophosphate:diphosphate phospho-alpha-D-ribosyl-transferase, EC 2.4.2.10
   PRPP + 5-FU <=> PPi + 5-Fluorouridine monophosphate  (cytosol)
   Genes: 1624__SBML_DOTpSBML_DOT__peg_._1704
2. 5'-deoxy-5-fluorocytidine aminohydrolase, EC 3.5.4.5
   H2O + H+ + 5'-Deoxy-5-fluorocytidine <=> NH3 + Doxifluridine  (cytosol)
   Genes: 1624__SBML_DOTpSBML_DOT__peg_._201
Subsystem: Drug metabolism - other enzymes

1. AMID5, EC 3.5.1.4
   H2O + Acrylamide => NH3 + Acrylate  (cytosol)
   Genes: 1624__SBML_DOTpSBML_DOT__peg_._1841
Subsystem: Styrene degradation

1. methyloxaloacetate carboxy-lyase (2-oxobutanoate-forming), EC 4.1.1.3
   CO2 + 2-Oxobutyrate <=> H+ + Methyloxaloacetate  (cytosol)
   Genes: 1624__SBML_DOTpSBML_DOT__peg_._1686
Subsystem: C5-Branched dibasic acid metabolism

1. 4-Hydroxyphenylpyruvate:oxygen oxidoreductase (decarboxylating), EC 1.2.3.13
   O2 + 2 p-hydroxyphenylpyruvate <=> 2 CO2 + 2 4-Hydroxyphenylacetate  (cytosol)
   Genes: 1624__SBML_DOTpSBML_DOT__peg_._1047 or 1624__SBML_DOTpSBML_DOT__peg_._678
2. 3,4-Dihydroxyphenylethyleneglycol:NAD+ oxidoreductase, EC 1.1.1.1
   NAD + 3,4-Dihydroxyphenylethyleneglycol <=> NADH + H+ + 3,4-Dihydroxymandelaldehyde  (cytosol)
   Genes: 1624__SBML_DOTpSBML_DOT__peg_._1861 or 1624__SBML_DOTpSBML_DOT__peg_._722
Subsystem: Tyrosine metabolism

1. ATP:Sedoheptulose 7-phosphate 1-phosphotransferase, EC 2.7.1.11
   ATP + Sedoheptulose7-phosphate <=> ADP + H+ + Sedoheptulose 1,7-bisphosphate  (cytosol)
   Genes: 1624__SBML_DOTpSBML_DOT__peg_._1551 or (1624__SBML_DOTpSBML_DOT__peg_._220 or 1624__SBML_DOTpSBML_DOT__peg_._797)
Subsystem: sedoheptulose bisphosphate bypass

1. dTDP-4-amino-4,6-dideoxy-D-glucose ammonia-lyase(dTDP-3-oxo-4,6-dideoxy-D-glucose-forming), EC 4.3.1.-
   dTDP-4-amino-4,6-dideoxy-D-glucose <=> NH3 + dTDP-3-oxo-4,6-dideoxy-D-glucose  (cytosol)
   Genes: 1624__SBML_DOTpSBML_DOT__peg_._1163
Subsystem: Polyketide sugar unit biosynthesis

1. D-glucose-6-phosphate:NADP+ 1-oxidoreductase, EC 1.1.1.363, 1.1.1.49
   NADP + D-glucose-6-phosphate <=> NADPH + H+ + 6-phospho-D-glucono-1-5-lactone  (cytosol)
   Genes: 1624__SBML_DOTpSBML_DOT__peg_._289
Subsystem: pentose phosphate pathway (oxidative branch) I

1. S-adenosyl-L-methionine:S-adenosyl-L-methionine 3-amino-3-carboxypropyltransferase, EC 2.5.1.43
   3 S-Adenosyl-L-methionine <=> 4 H+ + 3 5-Methylthioadenosine + Nicotianamine  (cytosol)
   Genes: 1624__SBML_DOTpSBML_DOT__peg_._727
Subsystem: 2'-deoxymugineic acid phytosiderophore biosynthesis

1. D-Arabinonate hydro-lyase, EC 4.2.1.5
   D-Arabinonate <=> H2O + 2-Dehydro-3-deoxy-D-xylonate  (cytosol)
   Genes: 1624__SBML_DOTpSBML_DOT__peg_._798
Subsystem: superpathway of pentose and pentitol degradation

1. UDP-N-acetyl-D-glucosamine:undecaprenyl-phosphate N-acetyl-D-glucosamine phosphotransferase, EC 2.7.8.33
   UDP-N-acetylglucosamine + Undecaprenylphosphate => UMP + Undecaprenyl diphospho N-acetyl-glucosamine  (cytosol)
Subsystem: enterobacterial common antigen biosynthesis

1. 4-methyl-2-oxopentanoate:NAD+ oxidoreductase (CoA-mehtylpropanoylating), EC 1.2.1.25
   NAD + CoA + 4MOP => NADH + CO2 + Isovaleryl-CoA  (cytosol)
Subsystem: L-leucine degradation I

1. (S)-3-methyl-2-oxopentanoate:NAD+ 2-oxidoreductase (CoA-methylbutanoylating), EC 1.2.1.-, 1.2.1.25
   NAD + CoA + 3MOP => NADH + CO2 + 2-Methylbutyryl-CoA  (cytosol)
Subsystem: L-isoleucine degradation I

1. Squalene synthase, EC 2.5.1.21
   NADP + 2 PPi + H+ + Supraene => NADPH + 2 Farnesyldiphosphate  (cytosol)
Subsystem: superpathway of ergosterol biosynthesis I